One subsystem of Path2Models BMID000000141878, a genome-scale metabolic model of Vibrio cholerae serotype O1 (strain ATCC 39541 / Ogawa 395 / O395): 2 reactions and 1 gene.
The model assigns no subsystems; reactions are grouped by the KEGG pathway of their KEGG reaction, so a group may be only a fragment of its pathway. Arrows are two-way because the pipeline did not curate directions.

1. Glycocholate amidohydrolase, EC 3.5.1.24
   glycocholate + H2O ⇌ glycine + cholate  (intracellular)
   Genes: VC0395_0360

2. Taurocholate amidohydrolase, EC 3.5.1.24
   H2O + Taurocholate ⇌ taurine + cholate  (intracellular)
   Genes: VC0395_0360

Subsystem: Primary bile acid biosynthesis